Pentose phosphate pathway in Plasmodium falciparum (isolate HB3)
Subsystem of Path2Models BMID000000141246, a genome-scale metabolic model of Plasmodium falciparum (isolate HB3). It holds 15 reactions and 12 genes.
The model assigns no subsystems; reactions are grouped by the KEGG pathway of their KEGG reaction, so a group may be only a fragment of its pathway. Arrows are two-way because the pipeline did not curate directions.

1. D-fructose-1,6-bisphosphate D-glyceraldehyde-3-phosphate-lyase (glycerone-phosphate-forming), EC 4.1.2.13
   D-fructofuranose 1,6-bisphosphate(4-) <=> D-glyceraldehyde 3-phosphate + glycerone phosphate  (intracellular)
   Genes: PFHG_01727

2. 2-deoxy-D-ribose-5-phosphate acetaldehyde-lyase (D-glyceraldehyde-3-phosphate-forming), EC 4.1.2.4
   D-glyceraldehyde 3-phosphate + acetaldehyde <=> 2-deoxy-D-ribofuranose 5-phosphate(2-)  (intracellular)
   Genes: PFHG_04741

3. Sedoheptulose-7-phosphate:D-glyceraldehyde-3-phosphate glycolaldehyde transferase, EC 2.2.1.1
   sedoheptulose 7-phosphate(2-) + D-glyceraldehyde 3-phosphate <=> D-xylulose 5-phosphate(2-) + D-ribose 5-phosphate  (intracellular)
   Genes: PFHG_04732

4. ATP:D-ribose-5-phosphate diphosphotransferase, EC 2.7.6.1
   H(+) + AMP + 5-phosphoribosyl diphosphate <=> ATP + D-ribose 5-phosphate  (intracellular)
   Genes: PFHG_00974 or PFHG_04648

5. D-ribose-5-phosphate aldose-ketose-isomerase, EC 5.3.1.20, 5.3.1.6
   D-ribulose 5-phosphate(2-) <=> D-ribose 5-phosphate  (intracellular)
   Genes: PFHG_00208

6. D-Ribose 1,5-phosphomutase, EC 5.4.2.2, 5.4.2.7
   alpha-D-ribose 1-phosphate(2-) <=> D-ribose 5-phosphate  (intracellular)
   Genes: PFHG_03779

7. D-Ribulose-5-phosphate 3-epimerase, EC 5.1.3.1
   D-xylulose 5-phosphate(2-) <=> D-ribulose 5-phosphate(2-)  (intracellular)
   Genes: PFHG_01588

8. 6-phospho-D-gluconate:NADP+ 2-oxidoreductase (decarboxylating), EC 1.1.1.-, 1.1.1.44
   CO(2) + D-ribulose 5-phosphate(2-) + NADPH <=> 6-phosphonatooxy-D-gluconate + NADP(+)  (intracellular)
   Genes: PFHG_00665

9. D-glucose-6-phosphate:NADP+ 1-oxidoreductase, EC 1.1.1.49
   H(+) + 6-O-phosphono-D-glucono-1,5-lactone + NADPH <=> NADP(+) + beta-D-glucose 6-phosphate(2-)  (intracellular)
   Genes: PFHG_00656

10. alpha-D-Glucose 6-phosphate ketol-isomerase, EC 5.1.3.15, 5.3.1.9
   alpha-D-glucose 6-phosphate(2-) <=> beta-D-glucose 6-phosphate(2-)  (intracellular)
   Genes: PFHG_00271

11. D-Fructose 6-phosphate:D-glyceraldehyde-3-phosphate glycolaldehyde transferase, EC 2.2.1.1
   D-xylulose 5-phosphate(2-) + D-erythrose 4-phosphate(2-) <=> D-glyceraldehyde 3-phosphate + beta-D-fructofuranose 6-phosphate(2-)  (intracellular)
   Genes: PFHG_04732

12. ATP:D-fructose-6-phosphate 1-phosphotransferase, EC 2.7.1.11
   H(+) + D-fructofuranose 1,6-bisphosphate(4-) + ADP <=> ATP + beta-D-fructofuranose 6-phosphate(2-)  (intracellular)
   Genes: PFHG_01431

13. alpha-D-Glucose 6-phosphate ketol-isomerase, EC 5.3.1.9
   beta-D-fructofuranose 6-phosphate(2-) <=> alpha-D-glucose 6-phosphate(2-)  (intracellular)
   Genes: PFHG_00271

14. D-Fructose-1,6-bisphosphate 1-phosphohydrolase, EC 3.1.3.11
   H2O + D-fructofuranose 1,6-bisphosphate(4-) <=> beta-D-fructofuranose 6-phosphate(2-) + phosphate  (intracellular)
   Genes: PFHG_01431

15. ADP:D-fructose-6-phosphate 1-phosphotransferase, EC 2.7.1.146
   H(+) + AMP + D-fructofuranose 1,6-bisphosphate(4-) <=> ADP + beta-D-fructofuranose 6-phosphate(2-)  (intracellular)
   Genes: PFHG_01431

Genes: PFHG_01727, PFHG_01431, PFHG_00271, PFHG_04741, PFHG_00974, PFHG_04648, PFHG_04732, PFHG_00208, PFHG_01588, PFHG_00665, PFHG_00656, PFHG_03779